# De Novo Triacylglycerol Biosynthesis TG(22:0/21:0/a-21:0) (SMP0036268, PW037170)

Organism: Homo sapiens
Category: Metabolic

## Reactions
1. NADH + Dihydroxyacetone phosphate + Hydrogen Ion => NAD + Glycerol 3-phosphate; catalysed by Glycerol-3-phosphate dehydrogenase [NAD(+)], cytoplasmic (GPD1)
2. Docosanoyl-CoA + Glycerol 3-phosphate => Coenzyme A + LPA(22:0/0:0); catalysed by Glycerol-3-phosphate acyltransferase 1, mitochondrial (GPAM)
3. Heneicosanoyl-CoA + LPA(22:0/0:0) => Coenzyme A + PA(22:0/21:0); catalysed by 1-acyl-sn-glycerol-3-phosphate acyltransferase alpha (AGPAT1)
4. PA(22:0/21:0) + Water => DG(22:0/21:0/0:0) + Phosphate; catalysed by Phosphatidate phosphatase LPIN1 (LPIN1)
5. DG(22:0/21:0/0:0) + Anteisoheneicosanoyl-CoA => Coenzyme A + TG(22:0/21:0/a-21:0); catalysed by Diacylglycerol O-acyltransferase 1 (DGAT1)

## Linked pathways
Glycolysis via Dihydroxyacetone phosphate

## Proteins
Glycerol-3-phosphate acyltransferase 1, mitochondrial (GPAM, Q9HCL2); Glycerol-3-phosphate dehydrogenase [NAD(+)], cytoplasmic (GPD1, P21695); 1-acyl-sn-glycerol-3-phosphate acyltransferase alpha (AGPAT1, Q99943); Diacylglycerol O-acyltransferase 1 (DGAT1, O75907); Phosphatidate phosphatase LPIN1 (LPIN1, Q14693)

## Metabolites
Anteisoheneicosanoyl-CoA; Coenzyme A; DG(22:0/21:0/0:0); Dihydroxyacetone phosphate; Docosanoyl-CoA; Glycerol 3-phosphate; Heneicosanoyl-CoA; Hydrogen Ion; LPA(22:0/0:0); NAD; NADH; PA(22:0/21:0); Phosphate; TG(22:0/21:0/a-21:0); Water

## Summary
A triglyceride (TG, triacylglycerol, TAG, or triacylglyceride) is an ester derived from glycerol and three fatty acids. Triglycerides are the main constituents of body fat in humans and other animals, as well as vegetable fat. They are also present in the blood to enable the bidirectional transference of adipose fat and blood glucose from the liver, and are a major component of human skin oils. (Wikipedia) De novo biosynthesis of triglycerides is also known as the phosphatidic acid pathway, and it is mainly associated with the liver and adipose tissue. All membrane-localized enzymes are coloured dark green in the image. First, dihydroxyacetone phosphate (or glycerone phosphate) from glycolysis is used by the cytosolic enzyme glycerol-3-phosphate dehydrogenase [NAD(+)] to synthesize sn-glycerol 3-phosphate. Second, the mitochondrial outer membrane enzyme glycerol-3-phosphate acyltransferase esterifies an acyl-group to the sn-1 position of sn-glycerol 3-phosphate to form 1-acyl-sn-glycerol 3-phosphate (lysophosphatidic acid or LPA). The next three steps are localized to the endoplasmic reticulum membrane. The enzyme 1-acyl-sn-glycerol-3-phosphate acyltransferase converts LPA into phosphatidic acid (1,2-diacyl-sn-glycerol 3-phosphate) by esterifying an acyl-group to the sn-2 position of the glycerol backbone. Next, magnesium-dependent phosphatidate phosphatase catalyzes the conversion of phosphatidic acid into diacylglycerol. Last, the enzyme diacylglycerol O-acyltransferase synthesizes triacylglycerol from diacylglycerol and a fatty acyl-CoA.

## References
PMID 18238778, PMID 21873652, PMID 16214399, PMID 8944226, PMID 24549054, PMID 7772607, PMID 14702039, PMID 17974005